One subsystem of Lactobacillus reuteri strain TMW1.112 (Tjmoutinho/Lactobacillus), a genome-scale metabolic model of Limosilactobacillus reuteri: 13 reactions and 19 genes.
The model file names no subsystems; reactions are grouped by the subsystem or pathway that their identifiers have in BiGG, VMH, KEGG or MetaCyc, so a group may be only a fragment of its pathway.

1. ATP:D-ribose 5-phosphotransferase, EC 2.7.1.15
   ATP + D-Ribose ⇌ ADP + H+ + ribose-5-phosphate  (cytosol)
   Genes: 1598__SBML_DOT\SBML_DOT__peg_._385 or 1598__SBML_DOT\SBML_DOT__peg_._745

2. ATP:D-ribose-5-phosphate diphosphotransferase, EC 2.7.6.1
   ATP + ribose-5-phosphate ⇌ AMP + H+ + PRPP  (cytosol)
   Genes: 1598__SBML_DOT\SBML_DOT__peg_._151 or 1598__SBML_DOT\SBML_DOT__peg_._827

3. D-Ribose 1,5-phosphomutase, EC 5.4.2.2, 5.4.2.7
   Ribose 1-phosphate ⇌ ribose-5-phosphate  (cytosol)
   Genes: (1598__SBML_DOT\SBML_DOT__peg_._102 or 1598__SBML_DOT\SBML_DOT__peg_._1660 or 1598__SBML_DOT\SBML_DOT__peg_._38 or 1598__SBML_DOT\SBML_DOT__peg_._39) or 1598__SBML_DOT\SBML_DOT__peg_._2037

4. ATP:2-dehydro-3-deoxy-D-gluconate 6-phosphotransferase, EC 2.7.1.178, 2.7.1.45
   ATP + 2-keto-3-deoxygluconate ⇌ ADP + H+ + 2-Keto-3-deoxy-6-phosphogluconate  (cytosol)
   Genes: 1598__SBML_DOT\SBML_DOT__peg_._1249 or 1598__SBML_DOT\SBML_DOT__peg_._728

5. 2-Deoxy-D-ribose 1-phosphate 1,5-phosphomutase, EC 5.4.2.7
   deoxyribose-1-phosphate ⇌ deoxyribose-5-phosphate  (cytosol)
   Genes: 1598__SBML_DOT\SBML_DOT__peg_._102 or 1598__SBML_DOT\SBML_DOT__peg_._1660 or 1598__SBML_DOT\SBML_DOT__peg_._38 or 1598__SBML_DOT\SBML_DOT__peg_._39

6. 2-deoxy-D-ribose-5-phosphate acetaldehyde-lyase (D-glyceraldehyde-3-phosphate-forming), EC 4.1.2.4
   deoxyribose-5-phosphate ⇌ Acetaldehyde + Glyceraldehyde3-phosphate  (cytosol)
   Genes: 1598__SBML_DOT\SBML_DOT__peg_._37

7. Deoxyribokinase, EC 2.7.1.15
   ADP + H+ + deoxyribose-5-phosphate ⇌ ATP + Thyminose  (cytosol)
   Genes: 1598__SBML_DOT\SBML_DOT__peg_._385 or 1598__SBML_DOT\SBML_DOT__peg_._745

8. ATP:D-Gluconate 6-phosphotransferase, EC 2.7.1.12
   ATP + GLCN ⇌ ADP + H+ + 6-Phospho-D-gluconate  (cytosol)
   Genes: (1598__SBML_DOT\SBML_DOT__peg_._1071 or 1598__SBML_DOT\SBML_DOT__peg_._1074) or (1598__SBML_DOT\SBML_DOT__peg_._1071 or 1598__SBML_DOT\SBML_DOT__peg_._1074)

9. 6-Phospho-D-gluconate:NADP+ 2-oxidoreductase (decarboxylating), EC 1.1.1.351, 1.1.1.44
   NADP + 6-Phospho-D-gluconate → NADPH + CO2 + D-Ribulose5-phosphate  (cytosol)
   Genes: 1598__SBML_DOT\SBML_DOT__peg_._1771

10. D-Ribulose-5-phosphate 3-epimerase, EC 5.1.3.1
   D-Ribulose5-phosphate ⇌ D-Xylulose5-phosphate  (cytosol)
   Genes: 1598__SBML_DOT\SBML_DOT__peg_._615

11. D-Xylulose 5-phosphate D-glyceraldehyde-3-phosphate-lyase (adding phosphate; acetyl-phosphate-forming), EC 4.1.2.22, 4.1.2.9
   Phosphate + D-Xylulose5-phosphate → H2O + Glyceraldehyde3-phosphate + Acetylphosphate  (cytosol)
   Genes: 1598__SBML_DOT\SBML_DOT__peg_._1750

12. beta-D-Glucose-6-phosphate:NADP+ 1-oxoreductase, EC 1.1.1.49
   NADP + beta-D-Glucose 6-phosphate ⇌ NADPH + H+ + 6-phospho-D-glucono-1-5-lactone  (cytosol)
   Genes: 1598__SBML_DOT\SBML_DOT__peg_._1770

13. 6-Phospho-D-glucono-1,5-lactone lactonohydrolase, EC 3.1.1.31
   H2O + 6-phospho-D-glucono-1-5-lactone → H+ + 6-Phospho-D-gluconate  (cytosol)
   Genes: 1598__SBML_DOT\SBML_DOT__peg_._793

Genes: 1598__SBML_DOT\SBML_DOT__peg_._385, 1598__SBML_DOT\SBML_DOT__peg_._745, 1598__SBML_DOT\SBML_DOT__peg_._1249, 1598__SBML_DOT\SBML_DOT__peg_._728, 1598__SBML_DOT\SBML_DOT__peg_._615, 1598__SBML_DOT\SBML_DOT__peg_._793, 1598__SBML_DOT\SBML_DOT__peg_._102, 1598__SBML_DOT\SBML_DOT__peg_._1660, 1598__SBML_DOT\SBML_DOT__peg_._38, 1598__SBML_DOT\SBML_DOT__peg_._39, 1598__SBML_DOT\SBML_DOT__peg_._37, 1598__SBML_DOT\SBML_DOT__peg_._151, 1598__SBML_DOT\SBML_DOT__peg_._827, 1598__SBML_DOT\SBML_DOT__peg_._1771, 1598__SBML_DOT\SBML_DOT__peg_._1750, 1598__SBML_DOT\SBML_DOT__peg_._1071, 1598__SBML_DOT\SBML_DOT__peg_._1074, 1598__SBML_DOT\SBML_DOT__peg_._1770, 1598__SBML_DOT\SBML_DOT__peg_._2037

Subsystem: Pentose phosphate pathway